One subsystem of 2014_05_05_model (marichards/methanococcus), a genome-scale metabolic model of Methanococcus maripaludis S2: 15 reactions and 8 genes.
The model file names no subsystems; reactions are grouped by the subsystem or pathway that their identifiers have in BiGG, VMH, KEGG or MetaCyc, so a group may be only a fragment of its pathway.

reaction | equation | compartment | EC | gene rule | PMID
L-Tyrosine:2-oxoglutarate aminotransferase | 2-Oxoglutarate + L-Tyrosine ⇌ L-Glutamate + p-hydroxyphenylpyruvate | cytosol | 2.6.1.1, 2.6.1.5, 2.6.1.57 | fig|267377.1.peg.1072 or (fig|267377.1.peg.1216 and fig|267377.1.peg.1527) | -
chorismate pyruvate-lyase (4-hydroxybenzoate-forming) | Chorismate → Pyruvate + 4-Hydroxybenzoate | cytosol | 4.1.3.40 | fig|267377.1.peg.543 | -
Hydroxybenzoate octaprenyltransferase | 4-Hydroxybenzoate + Farnesylfarnesylgeraniol → PPi + 3-Octaprenyl-4-hydroxybenzoate | cytosol | 2.5.1.-, 2.5.1.39 | unknown gene | -
Octaprenyl-hydroxybenzoate decarboxylase | H + 3-Octaprenyl-4-hydroxybenzoate → CO2 + 2-Octaprenylphenol | cytosol | 4.1.1.- | fig|267377.1.peg.1288 and fig|267377.1.peg.1552 | -
O-succinylbenzoate-CoA synthase | H2O + Succinylbenzoate ⇌ SHCHC | cytosol | 4.2.1.113 | unknown gene | -
rxn03397_c0 | S-Adenosyl-L-methionine + 2-Octaprenyl-6-methoxy-1_4-benzoquinone → H + S-Adenosyl-homocysteine + 2-Octaprenyl-3-methyl-6-methoxy-1_4-benzoquinone | cytosol | 2.1.1.201 | fig|267377.1.peg.497 | -
2-Octaprenyl-3-methyl-6-methoxy-1,4-benzoquinone ,NADPH2:oxygen | NADPH + O2 + 2-Octaprenyl-3-methyl-6-methoxy-1_4-benzoquinone → H2O + NADP + 2-Octaprenyl-3-methyl-5-hydroxy-6-methoxy-1_4-benzoquinone | cytosol | 1.14.13.- | fig|267377.1.peg.388 | -
3-demethylubiquinone-9 3-o-methyltransferase | S-Adenosyl-L-methionine + 2-Octaprenyl-3-methyl-5-hydroxy-6-methoxy-1_4-benzoquinone → S-Adenosyl-homocysteine + Ubiquinone-8 | cytosol | 2.1.1.64 | unknown gene | -
2-octaprenyl-6-hydroxyphenol methylase | S-Adenosyl-L-methionine + 2-Octaprenyl-6-hydroxyphenol → H + S-Adenosyl-homocysteine + 2-Octaprenyl-6-methoxyphenol | cytosol | 2.1.1.222 | unknown gene | -
O-Succinylbenzoate:CoA ligase (AMP-forming) | H + CoA + ATP + Succinylbenzoate ⇌ PPi + AMP + Succinylbenzoyl-CoA | cytosol | 6.2.1.26 | unknown gene | -
rxn05024 | H + Succinylbenzoyl-CoA → H2O + 1_4-Dihydroxy-2-naphthoyl-CoA | cytosol | 4.1.3.36 | unknown gene | -
rxn05023 | H2O + 1_4-Dihydroxy-2-naphthoyl-CoA → H + CoA + 1-4-Dihydroxy-2-naphthoate | cytosol | 3.1.2.28 | unknown gene | -
Chorismate hydroxymutase | Chorismate ⇌ Isochorismate | cytosol | 5.4.4.2, 5.4.99.6 | unknown gene | -
2-succinyl-5-enolpyruvyl-6-hydroxy-3-cyclohexene-1-carboxylate | H + 2-Oxoglutarate + Isochorismate → CO2 + 2-Succinyl-5-enolpyruvyl-6-hydroxy-3-cyclohexene-1-carboxylate | cytosol | 2.2.1.9 | unknown gene | -
2-succinyl-6-hydroxy-2,4-cyclohexadiene-1-carboxylate synthase | 2-Succinyl-5-enolpyruvyl-6-hydroxy-3-cyclohexene-1-carboxylate → Pyruvate + SHCHC | cytosol | 4.2.99.20 | unknown gene | -

Subsystem: Ubiquinone and other terpenoid-quinone biosynthesis